Cysteine Metabolism in an organism or community that the file does not name
Subsystem of Methylacidiphylum fumariolicum Pic - GEMv1.0.2 (cristalzucsd/Methylacidiphilum_fumariolicum), a genome-scale metabolic model of an organism or community that the file does not name. It holds 6 reactions and 8 genes.
The model file names no subsystems; reactions are grouped by the subsystem or pathway that their identifiers have in BiGG, VMH, KEGG or MetaCyc, so a group may be only a fragment of its pathway.

1. Adenylyl-sulfate kinase, EC 2.7.1.25
   adenosine 5'-phosphosulfate + ATP <=> ADP + 3'-phosphoadenylyl-sulfate + H+  (cytosol)
   Genes: cysC [KZZ20_RS05805]

2. Phosphoadenylyl-sulfate reductase (thioredoxin), EC 1.8.4.8
   3'-phosphoadenylyl-sulfate + a reduced thioredoxin <=> an oxidized thioredoxin + 2 H+ + sulfite + adenosine 3',5'-bisphosphate  (cytosol)
   Genes: KZZ20_RS05815

3. Sulfite reductase (NADPH2), EC 1.8.1.2
   3 NADPH + 5 H+ + sulfite => hydrogen sulfide + 3 NADP+ + 3 H2O  (cytosol)
   Genes: KZZ20_RS07740 and KZZ20_RS01755

4. Cysteine synthase, EC 2.5.1.47
   O-acetyl-L-serine + hydrogen sulfide => acetate + L-cysteine + H+  (cytosol)
   Genes: cysK [KZZ20_RS00920]

5. Serine O-acetyltransferase, EC 2.3.1.30
   acetyl-CoA + L-serine => O-acetyl-L-serine + coenzyme A  (cytosol)
   Genes: KZZ20_RS05335

6. 3-mercaptopyruvate sulfurtransferase, EC 2.8.1.2
   Hydrogen cyanide + Mercaptopyruvate <=> H+ + pyruvate + Thiocyanate  (cytosol)
   Genes: KZZ20_RS05915 or KZZ20_RS09840

Genes: cysK, KZZ20_RS07740, KZZ20_RS01755, KZZ20_RS05815, cysC, KZZ20_RS05335, KZZ20_RS05915, KZZ20_RS09840